Cardiolipin Biosynthesis CL(18:2(9Z,12Z)/18:2(9Z,12Z)/18:4(6Z,9Z,12Z,15Z)/18:1(9Z)) (PW301184)

Organism: Mus musculus
Category: Metabolic
Propagated by homology from PW219388

Summary
Cardiolipin (CL) is an important component of the inner mitochondrial membrane where it constitutes about 20% of the total lipid composition. It is essential for the optimal function of numerous enzymes that are involved in mitochondrial energy metabolism (Wikipedia). Cardiolipin biosynthesis occurs mainly in the mitochondria, but there also exists an alternative synthesis route for CDP-diacylglycerol that takes place in the endoplasmic reticulum. This second route may supplement this pathway. All membrane-localized enzymes are coloured dark green in the image. First, dihydroxyacetone phosphate (or glycerone phosphate) from glycolysis is used by the cytosolic enzyme glycerol-3-phosphate dehydrogenase [NAD(+)] to synthesize sn-glycerol 3-phosphate. Second, the mitochondrial outer membrane enzyme glycerol-3-phosphate acyltransferase esterifies an acyl-group to the sn-1 position of sn-glycerol 3-phosphate to form 1-acyl-sn-glycerol 3-phosphate (lysophosphatidic acid or LPA). Third, the enzyme 1-acyl-sn-glycerol-3-phosphate acyltransferase converts LPA into phosphatidic acid (PA or 1,2-diacyl-sn-glycerol 3-phosphate) by esterifying an acyl-group to the sn-2 position of the glycerol backbone. PA is then transferred to the inner mitochondrial membrane to continue cardiolipin synthesis. Fourth, magnesium-dependent phosphatidate cytidylyltransferase catalyzes the conversion of PA into CDP-diacylglycerol. Fifth, CDP-diacylglycerol--glycerol-3-phosphate 3-phosphatidyltransferase synthesizes phosphatidylglycerophosphate (PGP). Sixth, phosphatidylglycerophosphatase and protein-tyrosine phosphatase dephosphorylates PGP to form phosphatidylglycerol (PG). Last, cardiolipin synthase catalyzes the synthesis of cardiolipin by transferring a phosphatidyl group from a second CDP-diacylglycerol to PG. It requires a divalent metal cation cofactor.

Reactions among these elements
1. Dihydroxyacetone phosphate + NADH => Glycerol 3-phosphate + NAD; enzyme: Glycerol-3-phosphate dehydrogenase [NAD(+)], cytoplasmic (Gpd1)
2. Linoleoyl-CoA + Glycerol 3-phosphate => Coenzyme A + LysoPA(18:2(9Z,12Z)/0:0); enzyme: Glycerol-3-phosphate acyltransferase (Gpam), glycerol-3-phosphate acyltransferase
3. LysoPA(18:2(9Z,12Z)/0:0) + Linoleoyl-CoA => PA(18:2(9Z,12Z)/18:2(9Z,12Z)) + Coenzyme A; enzyme: 1-Acyl-sn-glycerol-3-phosphate acyltransferase epsilon (Agpat5)
4. Cytidine triphosphate + PA(18:2(9Z,12Z)/18:2(9Z,12Z)) => Pyrophosphate + CDP-DG(18:2(9Z,12Z)/18:2(9Z,12Z)); enzyme: Phosphatidate cytidylyltransferase 2 (Cds2)
5. CDP-DG(18:2(9Z,12Z)/18:2(9Z,12Z)) + Glycerol 3-phosphate => PGP(18:2(9Z,12Z)/18:2(9Z,12Z)) + Cytidine monophosphate; enzyme: CDP-diacylglycerol--glycerol-3-phosphate 3-phosphatidyltransferase, mitochondrial (Pgs1)

Proteins
Glycerol-3-phosphate dehydrogenase [NAD(+)], cytoplasmic (Gpd1, P13707); Glycerol-3-phosphate dehydrogenase [NAD(+)], cytoplasmic (Gpd1, Q5DTS5); 1-Acyl-sn-glycerol-3-phosphate acyltransferase epsilon (Agpat5, Q9D1E8); 1-acyl-sn-glycerol-3-phosphate acyltransferase epsilon (Agpat5, Q8CGN6); Phosphatidate cytidylyltransferase 2 (Cds2, Q99L43); Phosphatidate cytidylyltransferase 2 (Cds2, Q6NSU1); CDP-diacylglycerol--glycerol-3-phosphate 3-phosphatidyltransferase, mitochondrial (Pgs1, Q8BHF7); CDP-diacylglycerol--glycerol-3-phosphate 3-phosphatidyltransferase, mitochondrial (Pgs1, Q8R4R7); Phosphatidylglycerophosphatase and protein-tyrosine phosphatase 1 (Ptpmt1, Q66GT5); Phosphatidylglycerophosphatase and protein-tyrosine phosphatase 1 (Ptpmt1, Q9D622); Glycerol-3-phosphate acyltransferase; Cardiolipin synthase

Genes in the diagram
Gpam, Crls1

Metabolites
CDP-DG(18:2(9Z,12Z)/18:2(9Z,12Z)); Coenzyme A; Cytidine monophosphate; Cytidine triphosphate; Dihydroxyacetone phosphate; Glycerol 3-phosphate; Hydrogen Ion; Linoleoyl-CoA; LysoPA(18:2(9Z,12Z)/0:0); NAD; NADH; PA(18:2(9Z,12Z)/18:2(9Z,12Z)); PG(16:0/16:0); PGP(18:2(9Z,12Z)/18:2(9Z,12Z)); Phosphate; Pyrophosphate; Water